Fragaria_vesca_SEED_model (dengxiao01/model_contorl): Phenylalanine metabolism
Organism: Fragaria vesca
7 reactions and 11 genes.
The model file names no subsystems; reactions are grouped by the subsystem or pathway that their identifiers have in BiGG, VMH, KEGG or MetaCyc, so a group may be only a fragment of its pathway.

1. L-Phenylalanine:2-oxoglutarate aminotransferase, EC 2.6.1.1, 2.6.1.5, 2.6.1.57
   2-Oxoglutarate + L-Phenylalanine <-> L-Glutamate + Phenylpyruvate  (cytosol_0)
   Genes: mrna31741.1-v1.0-hybrid or mrna15784.1-v1.0-hybrid or mrna15040.1-v1.0-hybrid

2. L-Phenylalanine:2-oxoglutarate aminotransferase, EC 2.6.1.1, 2.6.1.5, 2.6.1.57
   2-Oxoglutarate + L-Phenylalanine <-> L-Glutamate + Phenylpyruvate  (stroma_0)
   Genes: mrna31741.1-v1.0-hybrid or mrna15784.1-v1.0-hybrid or mrna15040.1-v1.0-hybrid

3. L-Phenylalanine:2-oxoglutarate aminotransferase, EC 2.6.1.1, 2.6.1.5, 2.6.1.57
   2-Oxoglutarate + L-Phenylalanine <-> L-Glutamate + Phenylpyruvate  (mitochondria_0)
   Genes: mrna31741.1-v1.0-hybrid or mrna15784.1-v1.0-hybrid or mrna15040.1-v1.0-hybrid

4. L-Phenylalanine:2-oxoglutarate aminotransferase, EC 2.6.1.1, 2.6.1.5, 2.6.1.57
   2-Oxoglutarate + L-Phenylalanine <-> L-Glutamate + Phenylpyruvate  (peroxisome_0)
   Genes: mrna31741.1-v1.0-hybrid or mrna15784.1-v1.0-hybrid or mrna15040.1-v1.0-hybrid

5. L phenylalanine ammonia lyase trans cinnamate forming, EC 4.3.1.24, 4.3.1.25, 4.3.1.5
   L-Phenylalanine -> NH3 + (E)-Cinnamate  (cytosol_0)
   Genes: mrna09753.1-v1.0-hybrid or mrna23261.1-v1.0-hybrid

6. trans-Cinnamate,NADPH:oxygen oxidoreductase (2-hydroxylating), EC 1.14.13.14
   NADPH + O2 + H+ + (E)-Cinnamate -> H2O + NADP + trans-2-Hydroxycinnamate  (cytosol_0)
   Genes: unknown gene

7. S-Adenosyl-L-methionine:caffeoyl-CoA 3-O-methyltransferase, EC 2.1.1.104
   S-Adenosyl-L-methionine + Caffeoyl-CoA <-> S-Adenosyl-homocysteine + H+ + Feruloyl-CoA  (cytosol_0)
   Genes: mrna11381.1-v1.0-hybrid or mrna29535.1-v1.0-hybrid or mrna11382.1-v1.0-hybrid or mrna02148.1-v1.0-hybrid or mrna29530.1-v1.0-hybrid or mrna12150.1-v1.0-hybrid